Organism: Saccharomyces cerevisiae S288C
Source: YMDB

Proteins
Probable 1-acyl-sn-glycerol-3-phosphate acyltransferase (SLC1, YDL052C, P33333); Glycerol-3-phosphate O-acyltransferase 1 (GPT1, YBL011W, P32784); Glycerol-3-phosphate O-acyltransferase 2 (GPT2, YKR067W, P36148); Lysophospholipid acyltransferase (ALE1, YOR175C, Q08548); CDP-diacylglycerol--glycerol-3-phosphate 3-phosphatidyltransferase (PGS1, YCL004W, P25578); Phosphatidate cytidylyltransferase (CDS1, YBR029C, P38221); Cardiolipin synthase (CRD1, YDL142C, Q07560); Lipase 5 (TGL5, YOR081C, Q12043); Lipase 4 (TGL4, YKR089C, P36165); Phosphatidylglycerophosphatase GEP4, mitochondrial (GEP4, YHR100C, P38812); Taz1p (N1NWI7); Cld1p (N1P9W4); Mitochondrial distribution and morphology protein 35 (MDM35, YKL053C-A, O60200); Mitochondrial distribution and morphology protein 10 (MDM10, YAL010C, P18409); Maintenance of mitochondrial morphology protein 1 (MMM1, YLL006W, P41800); Mitochondrial distribution and morphology protein 34 (MDM34, YGL219C, P53083); Phosphatidate cytidylyltransferase, mitochondrial (TAM41, YGR046W, P53230); Protein UPS1, mitochondrial (UPS1, YLR193C, Q05776); Lysophosphatidic acid:oleoyl-CoA acyltransferase 1 (LOA1, YPR139C, Q06508); Mitochondrial distribution and morphology protein 12 (MDM12, YOL009C, Q92328)

Metabolites
Coenzyme A; Glycerol 3-phosphate; Pyrophosphate; LPA(16:0/0:0); Cytidine triphosphate; Palmityl-CoA; Dihydroxyacetone phosphate; Cytidine monophosphate; NADPH; NADP; hexadec-2-enoyl-CoA; palmitoyl-CoA; hydron; water; phosphate; PA(16:0/16:1(9Z)); CL(16:0/16:1(11Z)/16:1(11Z)/22:1(11Z)); 1-MLCL(0:0/16:0/16:0/16:0); 2-MLCL(16:0/16:0/16:0/0:0); CDP-DG(16:0/16:0); CDP-DG(16:0/16:1(11Z)); PA(16:0/16:1(11Z)); PGP(16:0/16:1(11Z)); PG(16:0/16:1(11Z)); Glycerone phosphate

Reactions of these enzymes among the pathway's metabolites
1. PA(16:0/16:1(11Z)) + Hydrogen Ion + Cytidine triphosphate => Pyrophosphate + CDP-DG(16:0/16:1(11Z)); enzyme: Phosphatidate cytidylyltransferase (CDS1), Phosphatidate cytidylyltransferase, mitochondrial (TAM41)
2. CDP-DG(16:0/16:1(11Z)) + Glycerol 3-phosphate => PGP(16:0/16:1(11Z)) + Hydrogen Ion + Cytidine monophosphate; enzyme: CDP-diacylglycerol--glycerol-3-phosphate 3-phosphatidyltransferase (PGS1)
3. PGP(16:0/16:1(11Z)) + Water => Phosphate + PG(16:0/16:1(11Z)); enzyme: Phosphatidylglycerophosphatase GEP4, mitochondrial (GEP4)
4. PG(16:0/16:1(11Z)) + CDP-DG(16:0/16:0) => Cytidine monophosphate + Hydrogen Ion + CL(16:0/16:1(11Z)/16:1(11Z)/22:1(11Z)); enzyme: Cardiolipin synthase (CRD1)
5. CL(16:0/16:1(11Z)/16:1(11Z)/22:1(11Z)) => 1-MLCL(0:0/16:0/16:0/16:0); enzyme: Cld1p (N1P9W4)
6. 2-MLCL(16:0/16:0/16:0/0:0) => CL(16:0/16:1(11Z)/16:1(11Z)/22:1(11Z)); enzyme: Taz1p (N1NWI7)

Pathway: Cardiolipin Biosynthesis CL(16:0/16:1(11Z)/16:1(11Z)/22:1(11Z)) (PW012471)